Cardiolipin Biosynthesis CL(18:2(9Z,12Z)/18:2(9Z,12Z)/18:2(9Z,12Z)/22:5(7Z,10Z,13Z,16Z,19Z)) (SMP0094880, PW095901)

Organism: Rattus norvegicus
Category: Metabolic

Summary
Cardiolipin (CL) is an important component of the inner mitochondrial membrane where it constitutes about 20% of the total lipid composition. It is essential for the optimal function of numerous enzymes that are involved in mitochondrial energy metabolism (Wikipedia). Cardiolipin biosynthesis occurs mainly in the mitochondria, but there also exists an alternative synthesis route for CDP-diacylglycerol that takes place in the endoplasmic reticulum. This second route may supplement this pathway. All membrane-localized enzymes are coloured dark green in the image. First, dihydroxyacetone phosphate (or glycerone phosphate) from glycolysis is used by the cytosolic enzyme glycerol-3-phosphate dehydrogenase [NAD(+)] to synthesize sn-glycerol 3-phosphate. Second, the mitochondrial outer membrane enzyme glycerol-3-phosphate acyltransferase esterifies an acyl-group to the sn-1 position of sn-glycerol 3-phosphate to form 1-acyl-sn-glycerol 3-phosphate (lysophosphatidic acid or LPA). Third, the enzyme 1-acyl-sn-glycerol-3-phosphate acyltransferase converts LPA into phosphatidic acid (PA or 1,2-diacyl-sn-glycerol 3-phosphate) by esterifying an acyl-group to the sn-2 position of the glycerol backbone. PA is then transferred to the inner mitochondrial membrane to continue cardiolipin synthesis. Fourth, magnesium-dependent phosphatidate cytidylyltransferase catalyzes the conversion of PA into CDP-diacylglycerol. Fifth, CDP-diacylglycerol--glycerol-3-phosphate 3-phosphatidyltransferase synthesizes phosphatidylglycerophosphate (PGP). Sixth, phosphatidylglycerophosphatase and protein-tyrosine phosphatase dephosphorylates PGP to form phosphatidylglycerol (PG). Last, cardiolipin synthase catalyzes the synthesis of cardiolipin by transferring a phosphatidyl group from a second CDP-diacylglycerol to PG. It requires a divalent metal cation cofactor.

Reactions
1. NADH + Dihydroxyacetone phosphate + Hydrogen Ion => NAD + Glycerol 3-phosphate; enzyme: Glycerol-3-phosphate dehydrogenase [NAD(+)], cytoplasmic (Gpd1l)
2. Linoleoyl-CoA + Glycerol 3-phosphate => Coenzyme A + LPA(18:2(9Z,12Z)/0:0); enzyme: Glycerol-3-phosphate acyltransferase 2, mitochondrial (Gpat2)
3. Linoleoyl-CoA + LPA(18:2(9Z,12Z)/0:0) => Coenzyme A + PA(18:2(9Z,12Z)/18:2(9Z,12Z)); enzyme: 1-acylglycerol-3-phosphate O-acyltransferase 1
4. Transport: PA(18:2(9Z,12Z)/18:2(9Z,12Z)) [Mitochondrial Outer Membrane] => PA(18:2(9Z,12Z)/18:2(9Z,12Z)) [Mitochondrial Inner Membrane]
5. Cytidine triphosphate + PA(18:2(9Z,12Z)/18:2(9Z,12Z)) => CDP-DG(18:2(9Z,12Z)/18:2(9Z,12Z)) + Pyrophosphate; enzyme: Phosphatidate cytidylyltransferase (Cds2); EC 2.7.7.41
6. CDP-DG(18:2(9Z,12Z)/18:2(9Z,12Z)) + Glycerol 3-phosphate => Cytidine monophosphate + PGP(18:2(9Z,12Z)/18:2(9Z,12Z)); enzyme: CDP-diacylglycerol--glycerol-3-phosphate 3-phosphatidyltransferase (Pgs1); EC 2.7.8.5
7. Water + PGP(18:2(9Z,12Z)/18:2(9Z,12Z)) => Phosphate + PG(18:2(9Z,12Z)/18:2(9Z,12Z)); enzyme: Phosphatidylglycerophosphatase and protein-tyrosine phosphatase 1 (Ptpmt1)
8. CDP-DG(18:2(9Z,12Z)/22:5(7Z,10Z,13Z,16Z,19Z)) + PG(18:2(9Z,12Z)/18:2(9Z,12Z)) => Cytidine monophosphate + CL(18:2(9Z,12Z)/18:2(9Z,12Z)/18:2(9Z,12Z)/22:5(7Z,10Z,13Z,16Z,19Z)); enzyme: Cardiolipin synthase (CMP-forming) (Crls1)

Linked pathways
Glycolysis via Dihydroxyacetone phosphate

Proteins
Phosphatidate cytidylyltransferase (Cds2, G3V8W2); Phosphatidylglycerophosphatase and protein-tyrosine phosphatase 1 (Ptpmt1, G3V7B6); CDP-diacylglycerol--glycerol-3-phosphate 3-phosphatidyltransferase (Pgs1, D4A5W8); Cardiolipin synthase (CMP-forming) (Crls1, Q5U2V5); Glycerol-3-phosphate dehydrogenase [NAD(+)] (Gpd1l, D3ZAP9); Glycerol-3-phosphate acyltransferase 2, mitochondrial (Gpat2, D3ZI76); 1-acylglycerol-3-phosphate O-acyltransferase 1

Metabolites
CDP-DG(18:2(9Z,12Z)/18:2(9Z,12Z)); CDP-DG(18:2(9Z,12Z)/22:5(7Z,10Z,13Z,16Z,19Z)); CL(18:2(9Z,12Z)/18:2(9Z,12Z)/18:2(9Z,12Z)/22:5(7Z,10Z,13Z,16Z,19Z)); Coenzyme A; Cytidine monophosphate; Cytidine triphosphate; Dihydroxyacetone phosphate; Glycerol 3-phosphate; Hydrogen Ion; LPA(18:2(9Z,12Z)/0:0); Linoleoyl-CoA; NAD; NADH; PA(18:2(9Z,12Z)/18:2(9Z,12Z)); PG(18:2(9Z,12Z)/18:2(9Z,12Z)); PGP(18:2(9Z,12Z)/18:2(9Z,12Z)); Phosphate; Pyrophosphate; Water